Sphingolipid metabolism - Plantactinospora sp. BC1
KEGG pathway plab00600
Organism: Plantactinospora sp. BC1 (Prokaryotes > Bacteria > Actinomycetota > Plantactinospora)
Genes are placed on KEGG's reference pathway by orthology. The organism may not use every step.
Class: Metabolism > Lipid metabolism

Reactions:
- Palmitoyl-CoA => 3-Dehydrosphinganine. Palmitoyl-CoA + L-Serine <=> 3-Dehydrosphinganine + CoA + CO2 (R01281, EC 2.3.1.50). Catalysed by serine palmitoyltransferase: C6361_00370.
- Sphingosine 1-phosphate => Ethanolamine phosphate. Sphingosine 1-phosphate <=> Ethanolamine phosphate + Hexadecenal (R06516, EC 4.1.2.27). Catalysed by sphinganine-1-phosphate aldolase: C6361_26930.
- Sphinganine 1-phosphate => Ethanolamine phosphate. Sphinganine 1-phosphate <=> Ethanolamine phosphate + Hexadecanal (R02464, EC 4.1.2.27). Catalysed by sphinganine-1-phosphate aldolase: C6361_26930.
- Digalactosylceramide => Galactosylceramide. Digalactosylceramide + H2O <=> Galactosylceramide + D-Galactose (R04019, EC 3.2.1.22). Catalysed by alpha-galactosidase: C6361_01335, C6361_22580, C6361_22695, C6361_28835, C6361_28840.
- Lactosylceramide => Glucosylceramide. Lactosylceramide + H2O <=> Glucosylceramide + D-Galactose (R03355, EC 3.2.1.23). Catalysed by beta-galactosidase: C6361_00715.
- Gangliotriaosylceramide-II3 sulfate => Lactosylceramide sulfate. Gangliotriaosylceramide-II3 sulfate + H2O <=> Lactosylceramide sulfate + N-Acetyl-D-galactosamine (R12963, EC 3.2.1.52). Catalysed by hexosaminidase: C6361_08180, C6361_22255, C6361_31395.
- Globoside => alpha-D-Galactosyl-(1->4)-beta-D-galactosyl-(1->4)-beta-D-glucosyl-(1<->1)-ceramide. alpha-D-Galactosyl-(1->4)-beta-D-galactosyl-(1->4)-beta-D-glucosyl-(1<->1)-ceramide + N-Acetyl-D-galactosamine <=> Globoside + H2O (R04184, EC 3.2.1.52). Catalysed by hexosaminidase: C6361_08180, C6361_22255, C6361_31395.
- alpha-D-Galactosyl-(1->4)-beta-D-galactosyl-(1->4)-beta-D-glucosyl-(1<->1)-ceramide => Lactosylceramide. alpha-D-Galactosyl-(1->4)-beta-D-galactosyl-(1->4)-beta-D-glucosyl-(1<->1)-ceramide + H2O <=> D-Galactose + Lactosylceramide (R03618, EC 3.2.1.22). Catalysed by alpha-galactosidase: C6361_01335, C6361_22580, C6361_22695, C6361_28835, C6361_28840.
- N-Acetyl-D-galactosaminyl-(N-acetylneuraminyl)-D-galactosyl-D-glucosylceramide => GM3. N-Acetyl-D-galactosaminyl-(N-acetylneuraminyl)-D-galactosyl-D-glucosylceramide + H2O <=> GM3 + N-Acetyl-D-galactosamine (R04586, EC 3.2.1.52). Catalysed by hexosaminidase: C6361_08180, C6361_22255, C6361_31395.
- GA2 => Lactosylceramide. GA2 + H2O <=> Lactosylceramide + N-Acetyl-D-galactosamine (R03492, EC 3.2.1.52). Catalysed by hexosaminidase: C6361_08180, C6361_22255, C6361_31395.

Compounds on the reference map, across all species:
L-Serine; Palmitoyl-CoA; N-Acylsphingosine; Sphingosine; Ethanolamine phosphate; Sphingomyelin; Sphinganine; Sphinganine 1-phosphate; Glucosylceramide; Lactosylceramide; Psychosine; Galactosylceramide; 3-Dehydrosphinganine; Ceramide 1-phosphate; D-Glucosylsphingosine; Globoside; Lactosylceramide sulfate; Sphingosyl-phosphocholine; GM3; alpha-D-Galactosyl-(1->4)-beta-D-galactosyl-(1->4)-beta-D-glucosyl-(1<->1)-ceramide; N-Acetyl-D-galactosaminyl-(N-acetylneuraminyl)-D-galactosyl-D-glucosylceramide; D-Galactosyl-N-acetyl-D-galactosaminyl-(N-acetylneuraminyl)-D-galactosyl-D-glucosylceramide; Ceramide 2-aminoethylphosphonate; Ceramide phosphoethanolamine; Sphingosine 1-phosphate; Sulfatide; Digalactosylceramide; Digalactosylceramide sulfate; GM4; GA2; GA1; Dihydroceramide; Phytosphingosine; Phytoceramide; Gangliotriaosylceramide-II3 sulfate

Related pathways:
- Glycine, serine and threonine metabolism
